AGORA2 Staphylococcus aureus M1322: Nucleotide interconversion
Organism: Staphylococcus aureus M1322
67 reactions and 30 genes.

1. 2,3-Cyclic UMP 3-nucleotidohydrolase (23PDE2), EC 3.1.4.16
   2,3-cyclic UMP(1-) + H2O → 3-UMP(2-) + H+  (cytosol)
   Genes: U7U_RS13730 or U7U_RS04525
   MetaNetX MNXR34

2. 2,3-Cyclic CMP 3-nucleotidohydrolase (23PDE4), EC 3.1.4.16
   2,3-Cyclic CMP + H2O → 3-cmp + H+  (cytosol)
   Genes: U7U_RS13730 or U7U_RS04525
   MetaNetX MNXR35

3. 2,3-Cyclic AMP 3-nucleotidohydrolase (23PDE7), EC 3.1.4.16
   2,3-Cyclic AMP + H2O → 3-AMP(2-) + H+  (cytosol)
   Genes: U7U_RS13730 or U7U_RS04525
   MetaNetX MNXR36

4. 2,3-Cyclic GMP 3-nucleotidohydrolase (23PDE9), EC 3.1.4.16
   2,3-Cyclic GMP + H2O → 3-GMP + H+  (cytosol)
   Genes: U7U_RS04525 or U7U_RS13730
   MetaNetX MNXR37

5. Adenylate Kinase (ADK1), EC 2.7.4.3
   AMP + ATP ⇌ 2 ADP  (cytosol)
   Genes: 1158488.3.1319_17.peg
   Rhea 12976; KEGG R00127; MetaNetX MNXR95450

6. adenylate kinase (Inorganic triphosphate) (ADK2), EC 2.7.4.3
   AMP + triphosphate(5-) ⇌ ADP + Diphosphate  (cytosol)
   Genes: U7U_RS10680
   MetaNetX MNXR480

7. Adentylate Kinase (GTP) (ADK3), EC 2.7.4.10, 2.7.4.4
   AMP + GTP ⇌ ADP + GDP  (cytosol)
   Genes: 1158488.3.1319_17.peg
   MetaNetX MNXR95452

8. Adenylate Cyclase (ADNCYC), EC 4.6.1.1
   ATP → 3,5-cyclic AMP(1-) + Diphosphate  (cytosol)
   Genes: U7U_RS04425 or U7U_RS04425
   Rhea 15392; KEGG R00089; MetaNetX MNXR95444

9. ADPribose Diphosphatase (ADPRDP), EC 3.6.1.13
   ADPribose + H2O → AMP + 2 H+ + alpha-D-Ribose 5-phosphate  (cytosol)
   Genes: U7U_RS07005
   MetaNetX MNXR95480

10. 3, 5-Bisphosphate Nucleotidase (BPNT), EC 3.1.3.7, 3.1.3.97
   H2O + adenosine 3,5-bismonophosphate(4-) → AMP + phosphate  (cytosol)
   Rhea 10043; KEGG R00188; MetaNetX MNXR96321

11. ATPcytidine 5-Phosphotransferase (CYTDK1), EC 2.7.1.213, 2.7.1.48
   ATP + Cytidine → ADP + CMP + H+  (cytosol)
   Genes: U7U_RS07555
   Rhea 24677; KEGG R00513; MetaNetX MNXR97041

12. cytidine kinase (GTP) (CYTDK2), EC 2.7.1.213, 2.7.1.48
   Cytidine + GTP → CMP + GDP + H+  (cytosol)
   Genes: U7U_RS07555
   Rhea 28165; KEGG R00517; MetaNetX MNXR97042

13. Cytidylate Kinase (CMP) (CYTK1), EC 2.7.4.14, 2.7.4.25
   ATP + CMP ⇌ ADP + CDP  (cytosol)
   Genes: U7U_RS06895
   Rhea 11603; KEGG R00512; MetaNetX MNXR97047

14. adenylate kinase (CTP) (ADK5)
   AMP + CTP ⇌ ADP + CDP  (cytosol)
   Genes: 1158488.3.1319_17.peg

15. Nucleoside-Diphosphate Kinase (ATP:CDP) (NDPK3), EC 2.7.4.6
   ATP + CDP ⇌ ADP + CTP  (cytosol)
   Genes: U7U_RS06855
   Rhea 25240; KEGG R00570; MetaNetX MNXR101936

16. ribonucleoside-triphosphate reductase (CTP) (RNTR3), EC 1.17.4.2
   CTP + Reduced thioredoxin → dCTP + H2O + Oxidized thioredoxin  (cytosol)
   Genes: U7U_RS12575
   KEGG R02022; MetaNetX MNXR104076

17. adenylate kinase (dCTP) (ADK8)
   AMP + dCTP ⇌ ADP + dCDP  (cytosol)
   Genes: 1158488.3.1319_17.peg

18. Cytidylate Kinase (dCMP) (CYTK2), EC 2.7.4.13, 2.7.4.14, 2.7.4.25
   ATP + dCMP ⇌ ADP + dCDP  (cytosol)
   Genes: U7U_RS06895
   Rhea 25097; KEGG R01665; MetaNetX MNXR97053

19. Nucleoside-Diphosphate Kinase (ATP:dCDP) (NDPK7), EC 2.7.4.6
   ATP + dCDP ⇌ ADP + dCTP  (cytosol)
   Genes: U7U_RS06855
   Rhea 27681; KEGG R02326; MetaNetX MNXR101939

20. Ribonucleoside-Diphosphate Reductase (CDP) (RNDR3), EC 1.17.4.1
   CDP + Reduced thioredoxin → dCDP + H2O + Oxidized thioredoxin  (cytosol)
   Genes: U7U_RS16515 and U7U_RS16505 and U7U_RS16510
   KEGG R02024; MetaNetX MNXR104064

21. Deoxyuridine Kinase (ATP:Deoxyuridine) (DURIK1), EC 2.7.1.145, 2.7.1.21
   ATP + Deoxyuridine → ADP + dUMP + H+  (cytosol)
   Genes: U7U_RS10140
   Rhea 28209; KEGG R02099; MetaNetX MNXR97817

22. Thymidylate Synthase (TMDS), EC 2.1.1.45
   dUMP + 5,10-Methylenetetrahydrofolate → 7,8-Dihydrofolate + dTMP  (cytosol)
   Genes: 1158488.3.539_20.peg
   KEGG R02101; MetaNetX MNXR104889

23. DTMP Kinase (DTMPK), EC 2.7.4.12, 2.7.4.13, 2.7.4.9
   ATP + dTMP → ADP + dTDP  (cytosol)
   Genes: U7U_RS15260
   Rhea 13520; KEGG R02094; MetaNetX MNXR97804

24. adenylate kinase (dTTP) (ADK10)
   AMP + dTTP ⇌ ADP + dTDP  (cytosol)
   Genes: 1158488.3.1319_17.peg

25. Nucleoside-Diphosphate Kinase (ATP:dTDP) (NDPK4), EC 2.7.4.6
   ATP + dTDP ⇌ ADP + dTTP  (cytosol)
   Genes: U7U_RS06855
   Rhea 27685; KEGG R02093; MetaNetX MNXR101937

26. Deoxyuridine Phosphorylase (DURIPP), EC 2.4.2.1, 2.4.2.2, 2.4.2.3, 2.4.2.4
   Deoxyuridine + phosphate ⇌ 2-Deoxy-D-ribose 1-phosphate + uracil  (cytosol)
   Genes: (U7U_RS10235 or U7U_RS13685) or U7U_RS10225
   Rhea 22827; KEGG R02484; MetaNetX MNXR97818

27. Inosine hydrolase (INSH), EC 3.2.2.8
   H2O + Inosine → Hypoxanthine + D-ribose  (cytosol)
   Genes: U7U_RS14210
   MetaNetX MNXR69281

28. Nucleoside-Diphosphate Kinase (ATP:GDP) (NDPK1), EC 2.7.4.6
   ATP + GDP ⇌ ADP + GTP  (cytosol)
   Genes: U7U_RS06855
   Rhea 27689; KEGG R00330; MetaNetX MNXR96119

29. Nucleoside-Diphosphate Kinase (ATP:UDP) (NDPK2), EC 2.7.4.6
   ATP + UDP ⇌ ADP + UTP  (cytosol)
   Genes: 1158488.3.580_16.peg
   Rhea 25101; KEGG R00156; MetaNetX MNXR101935

30. CTP Synthase (NH3) (CTPS1), EC 6.3.4.2
   ATP + Ammonium + UTP → ADP + CTP + 2 H+ + phosphate  (cytosol)
   Genes: U7U_RS10180
   Rhea 16600; KEGG R00571; MetaNetX MNXR96944

31. UTPcytidine 5-phosphotransferase (CYTDK4), EC 2.7.1.48
   Cytidine + UTP → CMP + H+ + UDP  (cytosol)
   Genes: U7U_RS07555
   MetaNetX MNXR73672

32. ribonucleoside-triphosphate reductase (UTP) (RNTR4), EC 1.17.4.2
   Reduced thioredoxin + UTP → dUTP + H2O + Oxidized thioredoxin  (cytosol)
   Genes: U7U_RS12575
   KEGG R02023; MetaNetX MNXR104079

33. adenylate kinase (dUTP) (ADK11)
   AMP + dUTP ⇌ ADP + dUDP  (cytosol)
   Genes: 1158488.3.1319_17.peg

34. Nucleoside-Diphosphate Kinase (ATP:dUDP) (NDPK6), EC 2.7.4.6
   ATP + dUDP ⇌ ADP + dUTP  (cytosol)
   Genes: U7U_RS06855
   Rhea 28585; KEGG R02331; MetaNetX MNXR101938

35. Uridine triphosphate:AMP phosphotransferase (UTPATPT), EC 2.7.4.10
   AMP + UTP ⇌ ADP + UDP  (cytosol)
   Genes: 1158488.3.1319_17.peg
   MetaNetX MNXR73615

36. 5-Nucleotidase (AMP) (NTD7), EC 3.1.3.5
   AMP + H2O → Adenosine + phosphate  (cytosol)
   Genes: U7U_RS13175
   Rhea 29378; KEGG R00183; MetaNetX MNXR102037

37. Purine-Nucleoside Phosphorylase (Adenosine) (PUNP1), EC 2.4.2.1
   Adenosine + phosphate ⇌ Adenine + alpha-D-Ribose 1-phosphate  (cytosol)
   Genes: U7U_RS10235 or U7U_RS13685
   Rhea 27645; KEGG R01561; MetaNetX MNXR103343

38. Purine-Nucleoside Phosphorylase (Xanthosine) (PUNP7), EC 2.4.2.-, 2.4.2.1
   phosphate + xanthosine ⇌ alpha-D-Ribose 1-phosphate + Xanthine  (cytosol)
   Genes: U7U_RS10235 or U7U_RS13685
   Rhea 27641; KEGG R02297; MetaNetX MNXR103349

39. Ribonucleoside-Diphosphate Reductase (ADP) (RNDR1), EC 1.17.4.1
   ADP + Reduced thioredoxin → dADP + H2O + Oxidized thioredoxin  (cytosol)
   Genes: U7U_RS16515 and U7U_RS16505 and U7U_RS16510
   KEGG R02017; MetaNetX MNXR104060

40. adenylate kinase (dATP) (ADK7)
   AMP + dATP ⇌ ADP + dADP  (cytosol)
   Genes: 1158488.3.1319_17.peg

41. guanylate kinase (GMPdATP) (GK2), EC 2.7.4.8
   dATP + GMP ⇌ dADP + GDP  (cytosol)
   Genes: U7U_RS05575
   MetaNetX MNXR69139

42. Nucleoside-Diphosphate Kinase (ATP:dADP) (NDPK8), EC 2.7.4.6
   ATP + dADP ⇌ ADP + dATP  (cytosol)
   Genes: U7U_RS06855
   Rhea 27677; KEGG R01137; MetaNetX MNXR101940

43. ATP:AMP Phosphotransferase Ec:2.7.4.11 (r0345)
   ATP + dAMP(2-) ⇌ ADP + dADP  (cytosol)
   Genes: U7U_RS10680
   MetaNetX MNXR68634

44. Ribonucleoside-Diphosphate Reductase (GDP) (RNDR2), EC 1.17.4.1
   GDP + Reduced thioredoxin → dGDP + H2O + Oxidized thioredoxin  (cytosol)
   Genes: U7U_RS16515 and U7U_RS16505 and U7U_RS16510
   KEGG R02019; MetaNetX MNXR104062

45. adenylate kinase (dGTP) (ADK9)
   AMP + dGTP ⇌ ADP + dGDP  (cytosol)
   Genes: 1158488.3.1319_17.peg

46. Deoxyguanylate Kinase (dGMP:ATP) (DGK1), EC 2.7.4.12, 2.7.4.13, 2.7.4.8
   ATP + dGMP ⇌ ADP + dGDP  (cytosol)
   Genes: U7U_RS05575
   Rhea 12700; KEGG R02090; MetaNetX MNXR97320

47. Nucleoside-Diphosphate Kinase (ATP:dGDP) (NDPK5), EC 2.7.4.6
   ATP + dGDP ⇌ ADP + dGTP  (cytosol)
   Genes: U7U_RS06855
   Rhea 27693; KEGG R01857; MetaNetX MNXR96118

48. Ribonucleoside-Diphosphate Reductase (UDP) (RNDR4), EC 1.17.4.1
   Reduced thioredoxin + UDP → dUDP + H2O + Oxidized thioredoxin  (cytosol)
   Genes: U7U_RS16505 and U7U_RS16515 and U7U_RS16510
   KEGG R02018; MetaNetX MNXR104066

49. ribonucleoside-triphosphate reductase (ATP) (RNTR1), EC 1.17.4.2
   ATP + Reduced thioredoxin → dATP + H2O + Oxidized thioredoxin  (cytosol)
   Genes: U7U_RS12575
   KEGG R02014; MetaNetX MNXR104070

50. ribonucleoside-triphosphate reductase (GTP) (RNTR2), EC 1.17.4.2
   GTP + Reduced thioredoxin → dGTP + H2O + Oxidized thioredoxin  (cytosol)
   Genes: U7U_RS12575
   KEGG R02020; MetaNetX MNXR104073

51. Thymidine Kinase (ATP:Thymidine) (TMDK1), EC 2.7.1.145, 2.7.1.21
   ATP + Thymidine → ADP + dTMP + H+  (cytosol)
   Genes: U7U_RS10140
   KEGG R01567; MetaNetX MNXR104885

52. uridylate kinase (UMP) (URIDK1), EC 2.7.4.22
   ATP + UMP → ADP + UDP  (cytosol)

53. Adenylosuccinate Synthase (ADSS), EC 6.3.4.4
   L-aspartate + GTP + IMP → N6-(1,2-Dicarboxyethyl)-AMP + GDP + 2 H+ + phosphate  (cytosol)
   Genes: 1158488.3.1816.peg
   Rhea 15756; KEGG R01135; MetaNetX MNXR95495

54. ITPcytidine 5-phosphotransferase (CYTDK3), EC 2.7.4.14
   Cytidine + ITP(3-) → CMP + H+ + IDP(3-)  (cytosol)
   Genes: U7U_RS06895
   MetaNetX MNXR73711

55. Nucleoside-Diphosphate Kinase (ATP:IDP) (NDPK9), EC 2.7.4.6
   ATP + IDP(3-) ⇌ ADP + ITP(3-)  (cytosol)
   Genes: U7U_RS06855
   Rhea 30350; KEGG R00722; MetaNetX MNXR101941

56. Deoxyadenosine Kinase (DADNK), EC 2.7.1.145, 2.7.1.74, 2.7.1.76
   ATP + 2-deoxyadenosine → ADP + dAMP(2-) + H+  (cytosol)
   Genes: (U7U_RS15660 or U7U_RS15655) and (U7U_RS15660 or U7U_RS15655)
   Rhea 23455; KEGG R02089; MetaNetX MNXR97079

57. 5-Nucleotidase (dAMP) (NTD6), EC 3.1.3.5, 3.1.3.89
   dAMP(2-) + H2O → 2-deoxyadenosine + phosphate  (cytosol)
   Genes: U7U_RS13175
   Rhea 29374; KEGG R02088; MetaNetX MNXR102036

58. Guanylate Kinase (GMP:ATP) (GK1), EC 2.7.4.8
   ATP + GMP ⇌ ADP + GDP  (cytosol)
   Genes: U7U_RS05575
   Rhea 20783; KEGG R00332; MetaNetX MNXR100144

59. GMP Reductase (GMPR), EC 1.7.1.7
   GMP + 2 H+ + NADPH → IMP + NADP+ + Ammonium  (cytosol)
   Genes: 1158488.3.451.peg
   Rhea 17188; KEGG R01134; MetaNetX MNXR100382

60. IMP Dehydrogenase (IMPD), EC 1.1.1.205
   H2O + IMP + NAD+ → H+ + NADH + Xanthosine 5-phosphate  (cytosol)
   Genes: 1158488.3.2184_21.peg
   Rhea 11711; KEGG R01130; MetaNetX MNXR100830

61. GMP Synthase (GMPS2), EC 6.3.5.2
   ATP + L-glutamine + H2O + Xanthosine 5-phosphate → AMP + L-glutamate + GMP + 2 H+ + Diphosphate  (cytosol)
   Genes: 1158488.3.2183_17.peg
   Rhea 11683; KEGG R01231; MetaNetX MNXR100384

62. 5-Nucleotidase (GMP) (NTD9), EC 3.1.3.5
   GMP + H2O → Guanosine + phosphate  (cytosol)
   Genes: U7U_RS13175
   Rhea 27717; KEGG R01227; MetaNetX MNXR100381

63. Guanosine ribohydrolase (GNNUC), EC 3.2.2.1
   Guanosine + H2O → Guanine + D-ribose  (cytosol)
   Genes: U7U_RS14210
   MetaNetX MNXR69180

64. 5-Nucleotidase (XMP) (NTD10), EC 3.1.3.5
   H2O + Xanthosine 5-phosphate → phosphate + xanthosine  (cytosol)
   Genes: U7U_RS13175
   Rhea 28533; KEGG R02719; MetaNetX MNXR102029

65. Xanthosine hydrolase (XTSNH), EC 3.2.2.8
   H2O + xanthosine → D-ribose + Xanthine  (cytosol)
   Genes: U7U_RS14210
   MetaNetX MNXR70077

66. 5-Nucleotidase (dGMP) (NTD8), EC 3.1.3.5, 3.1.3.89
   dGMP + H2O → Deoxyguanosine + phosphate  (cytosol)
   Genes: U7U_RS13175
   Rhea 29382; KEGG R01968; MetaNetX MNXR102038

67. ATP:Deoxyguanosine 5-Phosphotransferase (r0456), EC 2.7.1.113
   ATP + Deoxyguanosine → ADP + dGMP + H+  (cytosol)
   Genes: (U7U_RS15660 or U7U_RS15655) and (U7U_RS15655 or U7U_RS15660)
   MetaNetX MNXR1527

Genes: U7U_RS13730, U7U_RS04525, 1158488.3.1319_17.peg, U7U_RS10680, U7U_RS04425, U7U_RS07005, 1158488.3.1816.peg, U7U_RS10180, U7U_RS07555, U7U_RS06895, U7U_RS15660, U7U_RS15655, U7U_RS05575, U7U_RS15260, U7U_RS10140, U7U_RS10235, U7U_RS13685, U7U_RS10225, 1158488.3.451.peg, 1158488.3.2183_17.peg, U7U_RS14210, 1158488.3.2184_21.peg, U7U_RS06855, 1158488.3.580_16.peg, U7U_RS13175, U7U_RS16515, U7U_RS16505, U7U_RS16510, U7U_RS12575, 1158488.3.539_20.peg